One subsystem of KBase model GCF_001542565.1, a genome-scale metabolic model of [Arthrobacter] sp. ATCC 21022: 7 reactions and 21 genes.
The model file names no subsystems; reactions are grouped by the subsystem or pathway that their identifiers have in BiGG, VMH, KEGG or MetaCyc, so a group may be only a fragment of its pathway.

- NAD + (S)-3-Hydroxybutyryl-CoA <=> NADH + H+ + Acetoacetyl-CoA in the cytosol. (S)-3-Hydroxybutanoyl-CoA:NAD+ oxidoreductase (EC 1.1.1.211, 1.1.1.35), encoded by AUT26_RS07885 and AUT26_RS04895 and AUT26_RS09005 and AUT26_RS03285.
- 2 Acetyl-CoA <=> CoA + Acetoacetyl-CoA in the cytosol. Acetyl-CoA:acetyl-CoA C-acetyltransferase (EC 2.3.1.9), encoded by (AUT26_RS15595 and AUT26_RS05625 and AUT26_RS14550 and AUT26_RS10440 and AUT26_RS10580 and AUT26_RS09010 and AUT26_RS19060 and AUT26_RS01960 and AUT26_RS07890) or (AUT26_RS15595 and AUT26_RS05625 and AUT26_RS14550 and AUT26_RS10440 and AUT26_RS10580 and AUT26_RS09010 and AUT26_RS19060).
- NADH + H+ + (2E)-Octenoyl-CoA => NAD + Octanoyl-CoA in the cytosol. acyl-CoA dehydrogenase (octanoyl-CoA), encoded by AUT26_RS10605.
- NADH + H+ + (2E)-Tetradecenoyl-CoA => NAD + Myristoyl-CoA in the cytosol. acyl-CoA dehydrogenase (tetradecanoyl-CoA), encoded by AUT26_RS10605.
- (S)-3-Hydroxybutyryl-CoA <=> (R)-3-Hydroxybutanoyl-CoA in the cytosol. (S)-3-Hydroxybutanoyl-CoA 3-epimerase (EC 5.1.2.3), encoded by AUT26_RS07885 and AUT26_RS09005.
- (S)-3-Hydroxybutyryl-CoA <=> H2O + Crotonyl-CoA in the cytosol. (S)-3-Hydroxybutanoyl-CoA hydro-lyase (EC 4.2.1.-, 4.2.1.17, 4.2.1.55), encoded by AUT26_RS04800 and AUT26_RS09005 and AUT26_RS07885 and AUT26_RS15590 and AUT26_RS02320 and AUT26_RS02150 and AUT26_RS15455 and AUT26_RS02340.
- Crotonyl-CoA + FADH2 => FAD + H+ + Butyryl-CoA in the cytosol. Butanoyl-CoA:oxygen 2-oxidoreductase (EC 1.3.3.6, 1.3.8.1, 1.3.99.-), encoded by AUT26_RS06685.

Genes: AUT26_RS07885, AUT26_RS04895, AUT26_RS09005, AUT26_RS03285, AUT26_RS15595, AUT26_RS05625, AUT26_RS14550, AUT26_RS10440, AUT26_RS10580, AUT26_RS09010, AUT26_RS19060, AUT26_RS01960, AUT26_RS07890, AUT26_RS10605, AUT26_RS06685, AUT26_RS04800, AUT26_RS15590, AUT26_RS02320, AUT26_RS02150, AUT26_RS15455, AUT26_RS02340

Subsystem: Fatty Acid Degradation